One subsystem of Path2Models BMID000000140594, a genome-scale metabolic model of Mycobacterium sp. (strain JDM601): 3 reactions and 46 genes.
The model assigns no subsystems; reactions are grouped by the KEGG pathway of their KEGG reaction, so a group may be only a fragment of its pathway. Arrows are two-way because the pipeline did not curate directions.

1. dienelactone hydrolase, EC 3.1.1.45
   H2O + 3-Chloro-2-methyldienelactone ⇌ H(+) + 3-chloro-2-methyl-maleylacetate  (intracellular)
   Genes: JDM601_2105 or JDM601_2511

2. dienelactone hydrolase, EC 3.1.1.-, 3.1.1.45
   H2O + 2-chloro-5-methyl-dienelactone ⇌ H(+) + 2-chloro-5-methyl-maleylacetate  (intracellular)
   Genes: JDM601_2105 or JDM601_2511

3. R05599, EC 4.2.1.-
   H2O + (E)-2-benzylidenesuccinyl-CoA(5-) ⇌ 2-carboxymethyl-3-hydroxyphenylpropionyl-CoA  (intracellular)
   Genes: MetaCyc_GHLX_88_MONOMER or MetaCyc_GHLX_697_MONOMER or MetaCyc_GHLX_699_MONOMER or MetaCyc_GHLX_718_MONOMER or MetaCyc_GHLX_730_MONOMER or MetaCyc_GHLX_746_MONOMER or MetaCyc_GHLX_755_MONOMER or MetaCyc_GHLX_841_MONOMER or MetaCyc_GHLX_868_MONOMER or MetaCyc_GHLX_939_MONOMER or MetaCyc_GHLX_1033_MONOMER or MetaCyc_GHLX_1034_MONOMER or MetaCyc_GHLX_1103_MONOMER or MetaCyc_GHLX_1135_MONOMER or MetaCyc_GHLX_1138_MONOMER or MetaCyc_GHLX_1445_MONOMER or MetaCyc_GHLX_2051_MONOMER or MetaCyc_GHLX_2279_MONOMER or MetaCyc_GHLX_2444_MONOMER or MetaCyc_GHLX_2599_MONOMER or MetaCyc_GHLX_2679_MONOMER or MetaCyc_GHLX_2808_MONOMER or MetaCyc_GHLX_3205_MONOMER or MetaCyc_GHLX_3436_MONOMER or MetaCyc_GHLX_3438_MONOMER or MetaCyc_GHLX_3441_MONOMER or MetaCyc_GHLX_3443_MONOMER or MetaCyc_GHLX_3444_MONOMER or MetaCyc_GHLX_3445_MONOMER or MetaCyc_GHLX_3471_MONOMER or MetaCyc_GHLX_3478_MONOMER or MetaCyc_GHLX_3558_MONOMER or MetaCyc_GHLX_3640_MONOMER or MetaCyc_GHLX_3664_MONOMER or MetaCyc_GHLX_3694_MONOMER or MetaCyc_GHLX_3749_MONOMER or MetaCyc_GHLX_3799_MONOMER or MetaCyc_GHLX_3810_MONOMER or MetaCyc_GHLX_3831_MONOMER or MetaCyc_GHLX_3857_MONOMER or MetaCyc_GHLX_3883_MONOMER or MetaCyc_GHLX_3890_MONOMER or MetaCyc_GHLX_4107_MONOMER or MetaCyc_GHLX_4314_MONOMER

Subsystem: Toluene degradation